A KEGG organism pathway
Organism: Chlamydia trachomatis E/C599 (Prokaryotes > Bacteria > Chlamydiota > Chlamydia)
Genes are placed on KEGG's reference pathway by orthology. The organism may not use every step.

Reaction sequence 1
(1) Pyruvate + Thiamin diphosphate => 2-(alpha-Hydroxyethyl)thiamine diphosphate. Pyruvate + Thiamin diphosphate <=> 2-(alpha-Hydroxyethyl)thiamine diphosphate + CO2 (R00014, EC 1.2.4.1). Catalysed by pyruvate dehydrogenase E1 component subunit alpha: pdhA (EC599_2501); pyruvate dehydrogenase E1 component subunit beta: pdhB (EC599_2511).
(2) 2-(alpha-Hydroxyethyl)thiamine diphosphate + Enzyme N6-(lipoyl)lysine <=> [Dihydrolipoyllysine-residue acetyltransferase] S-acetyldihydrolipoyllysine + Thiamin diphosphate (R03270, EC 1.2.4.1). Catalysed by pyruvate dehydrogenase E1 component subunit alpha: pdhA; pyruvate dehydrogenase E1 component subunit beta: pdhB.
(3) [Dihydrolipoyllysine-residue acetyltransferase] S-acetyldihydrolipoyllysine <=> Acetyl-CoA + Enzyme N6-(dihydrolipoyl)lysine. Acetyl-CoA + Enzyme N6-(dihydrolipoyl)lysine <=> CoA + [Dihydrolipoyllysine-residue acetyltransferase] S-acetyldihydrolipoyllysine (R02569, EC 2.3.1.12). Catalysed by pyruvate dehydrogenase E2 component (dihydrolipoyllysine-residue acetyltransferase): pdhC (EC599_2521).
* Alternative to steps 1-3: Pyruvate => Acetyl-CoA. Pyruvate + CoA + NAD+ <=> Acetyl-CoA + CO2 + NADH + H+ (R00209, EC 1.2.1.104). Catalysed by pyruvate dehydrogenase E1 component subunit alpha: pdhA; pyruvate dehydrogenase E1 component subunit beta: pdhB; dihydrolipoyl dehydrogenase: lpdA (EC599_5781); pyruvate dehydrogenase E2 component (dihydrolipoyllysine-residue acetyltransferase): pdhC.
(4) Enzyme N6-(dihydrolipoyl)lysine <=> Enzyme N6-(lipoyl)lysine. Enzyme N6-(dihydrolipoyl)lysine + NAD+ <=> Enzyme N6-(lipoyl)lysine + NADH + H+ (R07618, EC 1.8.1.4). Catalysed by dihydrolipoyl dehydrogenase: lpdA.

Reaction sequence 2 (genes listed for only part of it)
(1) 2-Oxoglutarate + Enzyme N6-(lipoyl)lysine => [Dihydrolipoyllysine-residue succinyltransferase] S-succinyldihydrolipoyllysine. 2-Oxoglutarate + Thiamin diphosphate <=> 3-Carboxy-1-hydroxypropyl-ThPP + CO2 (R00621, EC 1.2.4.2). Catalysed by 2-oxoglutarate dehydrogenase E1 component: sucA (EC599_0561). Then: 3-Carboxy-1-hydroxypropyl-ThPP + Enzyme N6-(lipoyl)lysine <=> [Dihydrolipoyllysine-residue succinyltransferase] S-succinyldihydrolipoyllysine + Thiamin diphosphate (R03316, EC 1.2.4.2). Catalysed by 2-oxoglutarate dehydrogenase E1 component: sucA. Alternatively: 2-Oxoglutarate + Enzyme N6-(lipoyl)lysine <=> [Dihydrolipoyllysine-residue succinyltransferase] S-succinyldihydrolipoyllysine + CO2 (R01700, EC 1.2.4.2). Catalysed by 2-oxoglutarate dehydrogenase E1 component: sucA.
(2) [Dihydrolipoyllysine-residue succinyltransferase] S-succinyldihydrolipoyllysine <=> Succinyl-CoA + Enzyme N6-(dihydrolipoyl)lysine. Succinyl-CoA + Enzyme N6-(dihydrolipoyl)lysine <=> CoA + [Dihydrolipoyllysine-residue succinyltransferase] S-succinyldihydrolipoyllysine (R02570, EC 2.3.1.61). Catalysed by 2-oxoglutarate dehydrogenase E2 component (dihydrolipoamide succinyltransferase): sucB (EC599_0571), sucB_1 (EC599_4121).
(3) Enzyme N6-(dihydrolipoyl)lysine <=> Enzyme N6-(lipoyl)lysine. Reaction R07618 (lpdA), as in step 4 of reaction sequence 1.
(4) Succinyl-CoA <=> Succinate. ATP + Succinate + CoA <=> ADP + Orthophosphate + Succinyl-CoA (R00405, EC 6.2.1.5). Catalysed by succinyl-CoA synthetase alpha subunit: sucD (EC599_8661); succinyl-CoA synthetase beta subunit: sucC (EC599_8651).
(5) Succinate <=> Fumarate. Reaction R02164. No gene is listed for this step.
(6) Fumarate <=> (S)-Malate. (S)-Malate <=> Fumarate + H2O (R01082, EC 4.2.1.2). Catalysed by fumarate hydratase, class II: fumC (EC599_9001).
(7) (S)-Malate <=> Oxaloacetate. (S)-Malate + NAD+ <=> Oxaloacetate + NADH + H+ (R00342, EC 1.1.1.37). Catalysed by malate dehydrogenase: mdhC (EC599_3871).

Further reactions
* Oxaloacetate => Phosphoenolpyruvate. GTP + Oxaloacetate <=> GDP + Phosphoenolpyruvate + CO2 (R00431, EC 4.1.1.32). Catalysed by phosphoenolpyruvate carboxykinase (GTP): pckA (EC599_7401).
* Oxaloacetate => Phosphoenolpyruvate. ITP + Oxaloacetate <=> IDP + Phosphoenolpyruvate + CO2 (R00726, EC 4.1.1.32). Catalysed by phosphoenolpyruvate carboxykinase (GTP): pckA.

This pathway is Citrate cycle (TCA cycle) - Chlamydia trachomatis E/C599.
KEGG pathway ctec00020
Class: Metabolism > Carbohydrate metabolism

Modules complete in this genome
* Pyruvate oxidation, pyruvate => acetyl-CoA (M00307)
